Brevibacterium_linens_Metacyc (JunGeng/Microbiota-D3): UDP-N-acetylmuramoyl-pentapeptide biosynthesis II (lysine-containing)
Organism: Brevibacterium linens
5 reactions and 6 genes.

1. D-alanine-D-alanine ligase;D-alaninemdashD-alanine ligase;D-alanine--D-alanine ligase;D-alanine:D-alanine ligase (DALADALALIG-RXN), EC 6.3.2.4
   ATP + 2 D-alanine -> ADP + D-alanyl-D-alanine + H+ + phosphate  (system)
   Genes: WP_062861982.1

2. UDP-N-acetylglucosamine 1-carboxyvinyltransferase;UDP-N-acetylglucosamine enolpyruvyl transferase (UDPNACETYLGLUCOSAMENOLPYRTRANS-RXN), EC 2.5.1.7
   phosphoenolpyruvate + UDP-N-acetyl-alpha-D-glucosamine -> phosphate + UDP-N-acetyl-alpha-D-glucosamine-enolpyruvate  (system)
   Genes: WP_039211006.1 or WP_062861560.1

3. UDP-N-acetylenolpyruvylglucosamine reductase;UDP-N-acetylenolpyruvoylglucosamine reductase (UDPNACETYLMURAMATEDEHYDROG-RXN), EC 1.3.1.98
   NADPH + H+ + UDP-N-acetyl-alpha-D-glucosamine-enolpyruvate -> NADP+ + UDP-N-acetyl-alpha-D-muramate  (system)
   Genes: WP_062861295.1

4. UDP-N-acetylmuramatemdashL-alanine ligase;UDP-N-acetylmuramate--L-alanine ligase;UDP-N-acetylmuramoyl--L-alanine ligase (UDP-NACMUR-ALA-LIG-RXN), EC 6.3.2.8
   ATP + L-alanine + UDP-N-acetyl-alpha-D-muramate -> ADP + UDP-N-acetyl-alpha-D-muramoyl-L-alanine + H+ + phosphate  (system)
   Genes: WP_062861814.1

5. UDP-N-acetylmuramoylalanine--D-glutamate ligase;UDP-N-acetylmuramoyl-L-alaninemdashD-glutamate ligase (UDP-NACMURALA-GLU-LIG-RXN), EC 6.3.2.9
   ATP + UDP-N-acetyl-alpha-D-muramoyl-L-alanine + D-glutamate -> ADP + H+ + phosphate + UDP-N-acetyl-alpha-D-muramoyl-L-alanyl-D-glutamate  (system)
   Genes: WP_082819366.1

Genes: WP_062861982.1, WP_062861295.1, WP_039211006.1, WP_062861560.1, WP_082819366.1, WP_062861814.1